One subsystem of KBase model GCF_000091545.1, a genome-scale metabolic model of Thermus thermophilus HB8: 11 reactions and 9 genes.
The model file names no subsystems; reactions are grouped by the subsystem or pathway that their identifiers have in BiGG, VMH, KEGG or MetaCyc, so a group may be only a fragment of its pathway.

reaction | equation | compartment | EC | gene rule | PMID
(S)-malate:NAD+ oxidoreductase | NAD + L-Malate <=> NADH + Oxaloacetate + H+ | cytosol | 1.1.1.299, 1.1.1.37 | TTH_RS02795 [TTHA0536] | -
acetyl-CoA:oxaloacetate C-acetyltransferase (thioester-hydrolysing) | H2O + Acetyl-CoA + Oxaloacetate => CoA + H+ + Citrate | cytosol | 2.3.3.1, 2.3.3.16, 2.3.3.3 | TTH_RS06795 [TTHA1343] | -
citrate hydro-lyase (cis-aconitate-forming) | Citrate <=> H2O + cis-Aconitate | cytosol | 4.2.1.3, 4.2.1.4 | acnA [TTHA0726] | -
isocitrate hydro-lyase (cis-aconitate-forming) | Isocitrate <=> H2O + cis-Aconitate | cytosol | 4.2.1.3 | acnA [TTHA0726] | -
Succinate:CoA ligase (ADP-forming) | ATP + CoA + Succinate <=> ADP + Phosphate + Succinyl-CoA | cytosol | 6.2.1.5 | sucD [TTHA0537] and sucC [TTHA0538] | -
succinyl-CoA:enzyme N6-(dihydrolipoyl)lysine S-succinyltransferase | Succinyl-CoA + Dihydrolipoamide <=> CoA + S-Succinyldihydrolipoamide | cytosol | 2.3.1.61 | odhB [TTHA0288] | -
3-Carboxy-1-hydroxypropyl-ThPP:lipoamde | Lipoamide + 3-Carboxy-1-hydroxypropyl-ThPP <=> TPP + S-Succinyldihydrolipoamide | cytosol | 1.2.4.2 | TTH_RS01525 [TTHA0289] | -
2-Oxoglutarate:Thiamin diphosphate 2-oxidoreductase(decarboxylating | 2-Oxoglutarate + TPP + H+ => CO2 + 3-Carboxy-1-hydroxypropyl-ThPP | cytosol | 1.2.4.2 | TTH_RS01525 [TTHA0289] | -
(S)-malate hydro-lyase (fumarate-forming) | L-Malate <=> H2O + Fumarate | cytosol | 4.2.1.2 | fumC [TTHA0558] | -
Isocitrate:NADP+ oxidoreductase (decarboxylating) | NADP + Isocitrate <=> NADPH + H+ + Oxalosuccinate | cytosol | 1.1.1.42 | TTH_RS07770 [TTHA1535] | -
oxalosuccinate carboxy-lyase (2-oxoglutarate-forming) | H+ + Oxalosuccinate => CO2 + 2-Oxoglutarate | cytosol | 1.1.1.42, 4.1.1.- | TTH_RS07770 [TTHA1535] | -

Genes: TTH_RS07770, TTH_RS01525, odhB, TTH_RS02795, sucD, sucC, fumC, acnA, TTH_RS06795

Subsystem: Citrate cycle (TCA cycle)